Pathway: Metabolic pathways - Nocardiopsis gilva (part 4 of 8)
KEGG pathway ngv01100
Organism: Nocardiopsis gilva (Prokaryotes > Bacteria > Actinomycetota > Nocardiopsis)
Projected from a reference pathway through KEGG orthologs, so not all of it need apply to this organism.

[Thiamine biosynthesis, prokaryotes, AIR (+ DXP/glycine) => TMP/TPP (module M00895, partly present)]
3) New starting compound: Glycine <=> Iminoglycine. Glycine + Oxygen <=> Iminoglycine + Hydrogen peroxide (R07463, EC 1.4.3.19). Catalysed by glycine oxidase: thiO (CDO52_11730).
4) 1-Deoxy-D-xylulose 5-phosphate + Iminoglycine + Thiocarboxy-[sulfur-carrier protein] <=> 2-[(2R,5Z)-2-Carboxy-4-methylthiazol-5(2H)-ylidene]ethyl phosphate. 1-Deoxy-D-xylulose 5-phosphate + Iminoglycine + Thiocarboxy-[sulfur-carrier protein] <=> 2-[(2R,5Z)-2-Carboxy-4-methylthiazol-5(2H)-ylidene]ethyl phosphate + Sulfur-carrier protein + 2 H2O (R10247, EC 2.8.1.10). Catalysed by thiazole synthase: CDO52_11720.
5) 2-[(2R,5Z)-2-Carboxy-4-methylthiazol-5(2H)-ylidene]ethyl phosphate <=> 2-(2-Carboxy-4-methylthiazol-5-yl)ethyl phosphate. Reaction R09977. No gene is listed for this step.
6) New starting compound: Aminoimidazole ribotide <=> 4-Amino-2-methyl-5-(phosphooxymethyl)pyrimidine. Aminoimidazole ribotide + S-Adenosyl-L-methionine <=> 4-Amino-2-methyl-5-(phosphooxymethyl)pyrimidine + 5'-Deoxyadenosine + L-Methionine + Formate + CO (R03472, EC 4.1.99.17). Catalysed by phosphomethylpyrimidine synthase: CDO52_08075.
7) 4-Amino-2-methyl-5-(phosphooxymethyl)pyrimidine <=> 4-Amino-5-hydroxymethyl-2-methylpyrimidine diphosphate. ATP + 4-Amino-2-methyl-5-(phosphooxymethyl)pyrimidine <=> ADP + 4-Amino-5-hydroxymethyl-2-methylpyrimidine diphosphate (R04509, EC 2.7.4.7). Catalysed by hydroxymethylpyrimidine/phosphomethylpyrimidine kinase: thiD (CDO52_21260).
8) 4-Amino-5-hydroxymethyl-2-methylpyrimidine diphosphate + 2-(2-Carboxy-4-methylthiazol-5-yl)ethyl phosphate <=> Thiamin monophosphate. 4-Amino-5-hydroxymethyl-2-methylpyrimidine diphosphate + 2-(2-Carboxy-4-methylthiazol-5-yl)ethyl phosphate <=> Thiamin monophosphate + Diphosphate + CO2 (R10712, EC 2.5.1.3). Catalysed by thiamine-phosphate pyrophosphorylase: CDO52_11740.
9) Thiamin monophosphate <=> Thiamin diphosphate. ATP + Thiamin monophosphate <=> ADP + Thiamin diphosphate (R00617, EC 2.7.4.16). Catalysed by thiamine-monophosphate kinase: CDO52_08765.

[Riboflavin biosynthesis, plants and bacteria, GTP => riboflavin/FMN/FAD (module M00125, partly present)]
1) GTP <=> 2,5-Diamino-6-(5-phospho-D-ribosylamino)pyrimidin-4(3H)-one. GTP + 4 H2O <=> Formate + 2,5-Diamino-6-(5-phospho-D-ribosylamino)pyrimidin-4(3H)-one + 2 Orthophosphate (R00425, EC 3.5.4.25). Catalysed by 3,4-dihydroxy 2-butanone 4-phosphate synthase / GTP cyclohydrolase II: CDO52_03855, CDO52_11920.
2) 2,5-Diamino-6-(5-phospho-D-ribosylamino)pyrimidin-4(3H)-one <=> 5-Amino-6-(5'-phosphoribosylamino)uracil. Reaction R03459. No gene is listed for this step.
3) 5-Amino-6-(5'-phosphoribosylamino)uracil <=> 5-Amino-6-(5'-phospho-D-ribitylamino)uracil. Reaction R03458. No gene is listed for this step.
4) 5-Amino-6-(5'-phospho-D-ribitylamino)uracil <=> 5-Amino-6-(1-D-ribitylamino)uracil. Reaction R07280. No gene is listed for this step.
5) New starting compound: D-Ribulose 5-phosphate <=> L-3,4-Dihydroxybutan-2-one 4-phosphate. D-Ribulose 5-phosphate <=> L-3,4-Dihydroxybutan-2-one 4-phosphate + Formate (R07281, EC 4.1.99.12). Catalysed by 3,4-dihydroxy 2-butanone 4-phosphate synthase / GTP cyclohydrolase II: CDO52_03855, CDO52_11920.
6) 5-Amino-6-(1-D-ribitylamino)uracil + L-3,4-Dihydroxybutan-2-one 4-phosphate <=> 6,7-Dimethyl-8-(D-ribityl)lumazine. 5-Amino-6-(1-D-ribitylamino)uracil + L-3,4-Dihydroxybutan-2-one 4-phosphate <=> 6,7-Dimethyl-8-(D-ribityl)lumazine + 2 H2O + Orthophosphate (R04457, EC 2.5.1.78). Catalysed by 6,7-dimethyl-8-ribityllumazine synthase: CDO52_11925.
7) 6,7-Dimethyl-8-(D-ribityl)lumazine <=> Riboflavin. 2 6,7-Dimethyl-8-(D-ribityl)lumazine <=> Riboflavin + 5-Amino-6-(1-D-ribitylamino)uracil (R00066, EC 2.5.1.9). Catalysed by riboflavin synthase: CDO52_11910.
8) Riboflavin <=> FMN. ATP + Riboflavin <=> ADP + FMN (R00549, EC 2.7.1.26). Catalysed by riboflavin kinase / FMN adenylyltransferase: ribF (CDO52_09680).
9) FMN <=> FAD. ATP + FMN <=> Diphosphate + FAD (R00161, EC 2.7.7.2). Catalysed by riboflavin kinase / FMN adenylyltransferase: ribF.

[Menaquinone biosynthesis, chorismate (+ polyprenyl-PP) => menaquinol (module M00116, partly present)]
1) Chorismate <=> Isochorismate (R01717, EC 5.4.4.2). Catalysed by menaquinone-specific isochorismate synthase: CDO52_14155.
2) Isochorismate <=> 2-Succinyl-5-enolpyruvyl-6-hydroxy-3-cyclohexene-1-carboxylate. Isochorismate + 2-Oxoglutarate <=> 2-Succinyl-5-enolpyruvyl-6-hydroxy-3-cyclohexene-1-carboxylate + CO2 (R08165, EC 2.2.1.9). Catalysed by 2-succinyl-5-enolpyruvyl-6-hydroxy-3-cyclohexene-1-carboxylate synthase: CDO52_14145.
3) 2-Succinyl-5-enolpyruvyl-6-hydroxy-3-cyclohexene-1-carboxylate <=> (1R,6R)-6-Hydroxy-2-succinylcyclohexa-2,4-diene-1-carboxylate. Reaction R08166. No gene is listed for this step.
4) (1R,6R)-6-Hydroxy-2-succinylcyclohexa-2,4-diene-1-carboxylate <=> 2-Succinylbenzoate. 2-Succinylbenzoate + H2O <=> (1R,6R)-6-Hydroxy-2-succinylcyclohexa-2,4-diene-1-carboxylate (R04031, EC 4.2.1.113). Catalysed by o-succinylbenzoate synthase: CDO52_10965, CDO52_14140.
5) 2-Succinylbenzoate <=> 2-Succinylbenzoyl-CoA. Reaction R04030. No gene is listed for this step.
6) 2-Succinylbenzoyl-CoA <=> 1,4-Dihydroxy-2-naphthoyl-CoA. 2-Succinylbenzoyl-CoA <=> 1,4-Dihydroxy-2-naphthoyl-CoA + H2O (R07263, EC 4.1.3.36). Catalysed by naphthoate synthase: CDO52_14135.
7) 1,4-Dihydroxy-2-naphthoyl-CoA <=> 1,4-Dihydroxy-2-naphthoate. Reaction R07262. No gene is listed for this step.
8) 1,4-Dihydroxy-2-naphthoate + all-trans-Polyprenyl diphosphate <=> Demethylmenaquinol. all-trans-Polyprenyl diphosphate + 1,4-Dihydroxy-2-naphthoate <=> Demethylmenaquinol + Diphosphate + CO2 (R10757, EC 2.5.1.74). Catalysed by 1,4-dihydroxy-2-naphthoate polyprenyltransferase: CDO52_20715.
9) Demethylmenaquinol <=> Menaquinol. Demethylmenaquinol + S-Adenosyl-L-methionine <=> Menaquinol + S-Adenosyl-L-homocysteine (R09736, EC 2.1.1.163). Catalysed by demethylmenaquinone methyltransferase / 2-methoxy-6-polyprenyl-1,4-benzoquinol methylase: CDO52_25565.

[F420 biosynthesis, archaea (module M00378, partly present)]
1) 5-Amino-6-(1-D-ribitylamino)uracil <=> 5-Amino-5-(4-hydroxybenzyl)-6-(D-ribitylimino)-5,6-dihydrouracil. 5-Amino-6-(1-D-ribitylamino)uracil + L-Tyrosine + S-Adenosyl-L-methionine <=> 5-Amino-5-(4-hydroxybenzyl)-6-(D-ribitylimino)-5,6-dihydrouracil + Iminoglycine + L-Methionine + 5'-Deoxyadenosine (R12161, EC 2.5.1.147). Catalysed by FO synthase: fbiC (CDO52_24260).
2) 5-Amino-5-(4-hydroxybenzyl)-6-(D-ribitylimino)-5,6-dihydrouracil <=> 7,8-Didemethyl-8-hydroxy-5-deazariboflavin. 5-Amino-5-(4-hydroxybenzyl)-6-(D-ribitylimino)-5,6-dihydrouracil + S-Adenosyl-L-methionine <=> 7,8-Didemethyl-8-hydroxy-5-deazariboflavin + Ammonia + L-Methionine + 5'-Deoxyadenosine (R12162, EC 4.3.1.32). Catalysed by FO synthase: fbiC.
3) New starting compound: (2S)-2-Phospholactate <=> (2S)-Lactyl-2-diphospho-5'-guanosine. (2S)-2-Phospholactate + GTP <=> (2S)-Lactyl-2-diphospho-5'-guanosine + Diphosphate (R09397, EC 2.7.7.68). Catalysed by 2-phospho-L-lactate/phosphoenolpyruvate guanylyltransferase: cofC (CDO52_22350).
4) (2S)-Lactyl-2-diphospho-5'-guanosine + 7,8-Didemethyl-8-hydroxy-5-deazariboflavin <=> Coenzyme F420-0. 7,8-Didemethyl-8-hydroxy-5-deazariboflavin + (2S)-Lactyl-2-diphospho-5'-guanosine <=> Coenzyme F420-0 + GMP (R09398, EC 2.7.8.28). Catalysed by LPPG:FO 2-phospho-L-lactate transferase: CDO52_24245.
5) Coenzyme F420-0 <=> Coenzyme F420-1. Coenzyme F420-0 + GTP + L-Glutamate <=> Coenzyme F420-1 + GDP + Orthophosphate (R09399, EC 6.3.2.31). Catalysed by dehydro coenzyme F420 reductase / coenzyme F420-0:L-glutamate ligase / coenzyme F420-1:gamma-L-glutamate ligase: CDO52_24250.
6) Coenzyme F420-1 <=> Coenzyme F420. Coenzyme F420-1 + GTP + L-Glutamate <=> Coenzyme F420 + GDP + Orthophosphate (R09400, EC 6.3.2.34). Catalysed by dehydro coenzyme F420 reductase / coenzyme F420-0:L-glutamate ligase / coenzyme F420-1:gamma-L-glutamate ligase: CDO52_24250.

[Photorespiration (module M00532, partly present)]
1) D-Ribulose 1,5-bisphosphate <=> 2-Phosphoglycolate + 3-Phospho-D-glycerate. Reaction R03140. No gene is listed for this step.
2) 2-Phosphoglycolate <=> Glycolate. Reaction R01334. No gene is listed for this step.
3) Glycolate + Oxygen <=> Glyoxylate + Hydrogen peroxide (R00475, EC 1.1.3.15). Catalysed by glycolate dehydrogenase FAD-linked subunit: CDO52_09905; glycolate dehydrogenase FAD-binding subunit: CDO52_09900; glycolate dehydrogenase iron-sulfur subunit: CDO52_09895.
4) Hydrogen peroxide => Oxygen. 2 Hydrogen peroxide <=> Oxygen + 2 H2O (R00009, EC 1.11.1.6). Catalysed by catalase: CDO52_03285, CDO52_16890.
5) From the product of step 3: Glyoxylate + L-Glutamate <=> 2-Oxoglutarate + Glycine. Glycine + 2-Oxoglutarate <=> Glyoxylate + L-Glutamate (R00372, EC 2.6.1.44, 2.6.1.-). Catalysed by alanine-glyoxylate transaminase / serine-glyoxylate transaminase / serine-pyruvate transaminase: CDO52_14685; 2-aminoadipate transaminase: CDO52_14585.
Alternative to step 5: Glyoxylate <=> Glycine. L-Alanine + Glyoxylate <=> Pyruvate + Glycine (R00369, EC 2.6.1.44, 2.6.1.-). Catalysed by alanine-glyoxylate transaminase / serine-glyoxylate transaminase / serine-pyruvate transaminase: CDO52_14685; 2-aminoadipate transaminase: CDO52_14585.
6) Glycine <=> L-Serine. Reaction R00945 (CDO52_08365), as in step 1 of module M00140.
7) L-Serine + Glyoxylate <=> Hydroxypyruvate + Glycine (R00588, EC 2.6.1.45). Catalysed by alanine-glyoxylate transaminase / serine-glyoxylate transaminase / serine-pyruvate transaminase: CDO52_14685.
8) Hydroxypyruvate <=> D-Glycerate. Reaction R01388 or R01392. No gene is listed for this step.
9) D-Glycerate <=> 3-Phospho-D-glycerate. Reaction R01514. No gene is listed for this step.
10) From the product of step 7: Glycine <=> Ammonia. Reaction R01221 (gcvP, lpdA, gcvT, gcvH), as in step 4 of module M00621.

[Cobalamin biosynthesis, aerobic, uroporphyrinogen III => precorrin 2 => cobyrinate a,c-diamide (module M00925, partly present)]
1) Uroporphyrinogen III <=> Precorrin 2. Reaction R03194 (cobA, CDO52_04570), as in step 6 of module M00846.
2) Precorrin 2 <=> Precorrin 3A. S-Adenosyl-L-methionine + Precorrin 2 <=> S-Adenosyl-L-homocysteine + Precorrin 3A + H+ (R03948, EC 2.1.1.130). Catalysed by precorrin-2/cobalt-factor-2 C20-methyltransferase: cobI.
3) Precorrin 3A <=> Precorrin 3B. Reaction R05217. No gene is listed for this step.
4) Precorrin 3B <=> Precorrin 4. Reaction R05180. No gene is listed for this step.
5) Precorrin 4 <=> Precorrin 5. S-Adenosyl-L-methionine + Precorrin 4 <=> S-Adenosyl-L-homocysteine + Precorrin 5 (R05181, EC 2.1.1.133). Catalysed by precorrin-4/cobalt-precorrin-4 C11-methyltransferase: cobM.
6) Precorrin 5 <=> Precorrin 6X. Reaction R05219. No gene is listed for this step.
7) Precorrin 6X <=> Precorrin 6Y. Reaction R05150. No gene is listed for this step.
8) Precorrin 6Y <=> Precorrin 8X. 2 S-Adenosyl-L-methionine + Precorrin 6Y <=> 2 S-Adenosyl-L-homocysteine + Precorrin 8X + CO2 (R05149, EC 2.1.1.132). Catalysed by precorrin-6B C5,15-methyltransferase / cobalt-precorrin-6B C5,C15-methyltransferase: CDO52_20560.
9) Precorrin 8X <=> Hydrogenobyrinate (R05177, EC 5.4.99.61). Catalysed by precorrin-8X/cobalt-precorrin-8 methylmutase: CDO52_20525.
10) Hydrogenobyrinate <=> Hydrogenobyrinate a,c diamide. Hydrogenobyrinate + 2 L-Glutamine + 2 ATP + 2 H2O <=> Hydrogenobyrinate a,c diamide + 2 Orthophosphate + 2 L-Glutamate + 2 ADP (R05224, EC 6.3.5.9). Catalysed by cobyrinic acid a,c-diamide synthase: CDO52_09820.
11) Hydrogenobyrinate a,c diamide <=> Cob(II)yrinate a,c diamide. Reaction R05227. No gene is listed for this step.

[Shikimate pathway, phosphoenolpyruvate + erythrose-4P => chorismate (module M00022, partly present)]
1) Phosphoenolpyruvate + D-Erythrose 4-phosphate <=> 2-Dehydro-3-deoxy-D-arabino-heptonate 7-phosphate. Phosphoenolpyruvate + D-Erythrose 4-phosphate + H2O <=> 2-Dehydro-3-deoxy-D-arabino-heptonate 7-phosphate + Orthophosphate (R01826, EC 2.5.1.54). Catalysed by 3-deoxy-7-phosphoheptulonate synthase: CDO52_08380, CDO52_20875; 3-deoxy-7-phosphoheptulonate synthase: aroF (CDO52_11690).
2) 2-Dehydro-3-deoxy-D-arabino-heptonate 7-phosphate <=> 3-Dehydroquinate. 2-Dehydro-3-deoxy-D-arabino-heptonate 7-phosphate <=> 3-Dehydroquinate + Orthophosphate (R03083, EC 4.2.3.4). Catalysed by 3-dehydroquinate synthase: CDO52_11990.
3) 3-Dehydroquinate <=> 3-Dehydroshikimate. 3-Dehydroquinate <=> 3-Dehydroshikimate + H2O (R03084, EC 4.2.1.10). Catalysed by 3-dehydroquinate dehydratase II: aroQ (CDO52_13915).
4) 3-Dehydroshikimate <=> Shikimate. Reaction R02413. No gene is listed for this step.
5) Shikimate <=> Shikimate 3-phosphate. ATP + Shikimate <=> ADP + Shikimate 3-phosphate (R02412, EC 2.7.1.71). Catalysed by shikimate kinase: CDO52_11985.
6) Shikimate 3-phosphate <=> 5-O-(1-Carboxyvinyl)-3-phosphoshikimate. Phosphoenolpyruvate + Shikimate 3-phosphate <=> Orthophosphate + 5-O-(1-Carboxyvinyl)-3-phosphoshikimate (R03460, EC 2.5.1.19). Catalysed by 3-phosphoshikimate 1-carboxyvinyltransferase: aroA (CDO52_08040), aroA (CDO52_19480).
7) 5-O-(1-Carboxyvinyl)-3-phosphoshikimate <=> Chorismate. Reaction R01714. No gene is listed for this step.

[NAD biosynthesis, aspartate => quinolinate => NAD (module M00115, partly present)]
1) L-Aspartate <=> Iminoaspartate. L-Aspartate + Oxygen <=> Iminoaspartate + Hydrogen peroxide (R00481, EC 1.4.3.16). Catalysed by L-aspartate oxidase: CDO52_25720.
2) Iminoaspartate <=> Quinolinate. Quinolinate + 2 H2O + Orthophosphate <=> Iminoaspartate + Glycerone phosphate (R04292, EC 2.5.1.72). Catalysed by quinolinate synthase: CDO52_22755.
3) Quinolinate <=> Nicotinate D-ribonucleotide. Reaction R03348. No gene is listed for this step.
4) Nicotinate D-ribonucleotide <=> Deamino-NAD+. ATP + Nicotinate D-ribonucleotide <=> Diphosphate + Deamino-NAD+ (R03005, EC 2.7.7.18). Catalysed by nicotinate-nucleotide adenylyltransferase: CDO52_10045.
5) Deamino-NAD+ <=> NAD+. ATP + Deamino-NAD+ + Ammonia <=> AMP + Diphosphate + NAD+ (R00189, EC 6.3.1.5). Catalysed by NAD+ synthase: CDO52_00545. Alternatively: ATP + Deamino-NAD+ + L-Glutamine + H2O <=> AMP + Diphosphate + NAD+ + L-Glutamate (R00257, EC 6.3.5.1). Catalysed by NAD+ synthase (glutamine-hydrolysing): CDO52_11235.

[Betaine degradation, bacteria, betaine => pyruvate (module M00975, partly present)]
1) Betaine <=> N,N-Dimethylglycine. Reaction R13016. No gene is listed for this step.
2) N,N-Dimethylglycine <=> Sarcosine. N,N-Dimethylglycine + Tetrahydrofolate + Oxygen <=> Sarcosine + 5,10-Methylenetetrahydrofolate + Hydrogen peroxide (R01564, EC 1.5.3.10). Catalysed by dimethylglycine oxidase: CDO52_10660.
3) Sarcosine <=> Glycine. Sarcosine + H2O + Oxygen <=> Glycine + Formaldehyde + Hydrogen peroxide (R00610, EC 1.5.3.1). Catalysed by sarcosine oxidase, subunit alpha: CDO52_10675; sarcosine oxidase, subunit beta: CDO52_10665; sarcosine oxidase, subunit delta: CDO52_10670; sarcosine oxidase, subunit gamma: CDO52_10680. Alternatively: Sarcosine + Tetrahydrofolate + Oxygen <=> Glycine + 5,10-Methylenetetrahydrofolate + Hydrogen peroxide (R12967, EC 1.5.3.24). Catalysed by sarcosine oxidase, subunit alpha: CDO52_10675; sarcosine oxidase, subunit beta: CDO52_10665; sarcosine oxidase, subunit delta: CDO52_10670; sarcosine oxidase, subunit gamma: CDO52_10680.
4) Glycine <=> L-Serine. Reaction R00945 (CDO52_08365), as in step 1 of module M00140.
5) L-Serine <=> Pyruvate. L-Serine <=> Pyruvate + Ammonia (R00220, EC 4.3.1.17, 4.3.1.19). Catalysed by L-serine dehydratase: CDO52_08360; threonine dehydratase: CDO52_14710.

[NAD biosynthesis, tryptophan => quinolinate => NAD (module M00912, partly present)]
1) L-Tryptophan <=> L-Formylkynurenine. L-Tryptophan + Oxygen <=> L-Formylkynurenine (R00678, EC 1.13.11.11). Catalysed by tryptophan 2,3-dioxygenase: CDO52_19570.
2) L-Formylkynurenine <=> L-Kynurenine. Reaction R01959. No gene is listed for this step.
3) L-Kynurenine <=> 3-Hydroxy-L-kynurenine. Reaction R01960. No gene is listed for this step.
4) 3-Hydroxy-L-kynurenine <=> 3-Hydroxyanthranilate. 3-Hydroxy-L-kynurenine + H2O <=> 3-Hydroxyanthranilate + L-Alanine (R02668, EC 3.7.1.3). Catalysed by kynureninase: kynU (CDO52_19565).
5) 3-Hydroxyanthranilate <=> 2-Amino-3-carboxymuconate semialdehyde. Reaction R02665. No gene is listed for this step.
6) 2-Amino-3-carboxymuconate semialdehyde <=> Quinolinate. Quinolinate + H2O <=> 2-Amino-3-carboxymuconate semialdehyde (R04293). Non-enzymatic.
7) Quinolinate <=> Nicotinate D-ribonucleotide. Reaction R03348. No gene is listed for this step.
8) Nicotinate D-ribonucleotide <=> Deamino-NAD+. Reaction R03005 (CDO52_10045), as in step 4 of module M00115.
9) Deamino-NAD+ <=> NAD+. Reaction R00189 (CDO52_00545), as in step 5 of module M00115. Alternatively: Reaction R00257 (CDO52_11235), as in step 5 of module M00115.

[Methylcitrate cycle (module M00982, partly present)]
1) Oxaloacetate + Propanoyl-CoA <=> 2-Methylcitrate. Reaction R00931. No gene is listed for this step.
2) 2-Methylcitrate <=> 2-Methyl-trans-aconitate. Reaction R11263. No gene is listed for this step.
3) 2-Methyl-trans-aconitate <=> (Z)-But-2-ene-1,2,3-tricarboxylate. Reaction R11264. No gene is listed for this step.
4) (Z)-But-2-ene-1,2,3-tricarboxylate <=> (2S,3R)-3-Hydroxybutane-1,2,3-tricarboxylate. (2S,3R)-3-Hydroxybutane-1,2,3-tricarboxylate <=> (Z)-But-2-ene-1,2,3-tricarboxylate + H2O (R04425, EC 4.2.1.99). Catalysed by aconitate hydratase A / 2-methylisocitrate dehydratase: acnA.
5) (2S,3R)-3-Hydroxybutane-1,2,3-tricarboxylate <=> Succinate. (2S,3R)-3-Hydroxybutane-1,2,3-tricarboxylate <=> Pyruvate + Succinate (R00409, EC 4.1.3.30). Catalysed by isocitrate/methylisocitrate lyase: CDO52_13475.
6) Succinate <=> Fumarate. Reaction R02164 (CDO52_07540, sdhA, CDO52_07535, CDO52_07565, CDO52_07555), as in step 8 of module M00009.
7) Fumarate <=> (S)-Malate. Reaction R01082 (aspA), as in step 9 of module M00009.
8) (S)-Malate <=> Oxaloacetate. Reaction R00342 (CDO52_19750), as in step 10 of module M00009.

[Pyrimidine degradation, uracil => beta-alanine, thymine => 3-aminoisobutanoate (module M00046, partly present)]
1) Uracil <=> 5,6-Dihydrouracil. Reaction R00978 or R00977. No gene is listed for this step.
2) 5,6-Dihydrouracil <=> 3-Ureidopropionate. 5,6-Dihydrouracil + H2O <=> 3-Ureidopropionate (R02269, EC 3.5.2.2). Catalysed by dihydropyrimidinase: hydA (CDO52_05500).
3) 3-Ureidopropionate <=> beta-Alanine. 3-Ureidopropionate + H2O <=> beta-Alanine + CO2 + Ammonia (R00905, EC 3.5.1.6). Catalysed by beta-ureidopropionase: CDO52_05505; beta-ureidopropionase / N-carbamoyl-L-amino-acid hydrolase: CDO52_18800.
4) New starting compound: Thymine <=> (R)-5,6-Dihydrothymine. Reaction R01415 or R11026. No gene is listed for this step.
5) (R)-5,6-Dihydrothymine <=> (R)-3-Ureidoisobutyrate. (R)-5,6-Dihydrothymine + H2O <=> (R)-3-Ureidoisobutyrate (R03055, EC 3.5.2.2). Catalysed by dihydropyrimidinase: hydA.
6) (R)-3-Ureidoisobutyrate <=> (R)-3-Amino-2-methylpropanoate. (R)-3-Ureidoisobutyrate + H2O <=> (R)-3-Amino-2-methylpropanoate + CO2 + Ammonia (R04666, EC 3.5.1.6). Catalysed by beta-ureidopropionase: CDO52_05505; beta-ureidopropionase / N-carbamoyl-L-amino-acid hydrolase: CDO52_18800.

[Molybdenum cofactor biosynthesis, GTP => molybdenum cofactor (module M00880, partly present)]
1) GTP <=> (8S)-3',8-Cyclo-7,8-dihydroguanosine 5'-triphosphate. GTP + S-Adenosyl-L-methionine + Reduced acceptor <=> (8S)-3',8-Cyclo-7,8-dihydroguanosine 5'-triphosphate + 5'-Deoxyadenosine + L-Methionine + Acceptor (R09394, EC 4.1.99.22). Catalysed by GTP 3',8-cyclase: CDO52_13370.
2) (8S)-3',8-Cyclo-7,8-dihydroguanosine 5'-triphosphate <=> Precursor Z. (8S)-3',8-Cyclo-7,8-dihydroguanosine 5'-triphosphate + H2O <=> Precursor Z + Diphosphate (R11372, EC 4.6.1.17). Catalysed by cyclic pyranopterin monophosphate synthase: moaC (CDO52_06240).
3) Precursor Z <=> Molybdopterin. Precursor Z + 2 Thiocarboxy-[sulfur-carrier protein] <=> Molybdopterin + 2 Sulfur-carrier protein (R09395, EC 2.8.1.12). Catalysed by molybdopterin synthase catalytic subunit: CDO52_07935.
4) Molybdopterin <=> Adenylated molybdopterin. Reaction R09726. No gene is listed for this step.
5) Adenylated molybdopterin <=> Molybdoenzyme molybdenum cofactor. Adenylated molybdopterin + Molybdate <=> Molybdoenzyme molybdenum cofactor + AMP + H2O (R09735, EC 2.10.1.1). Catalysed by molybdopterin molybdotransferase: CDO52_06235, CDO52_10615.

[Ergothioneine biosynthesis, bacteria, histidine => ergothioneine (module M01062, partly present)]
1) L-Glutamate + L-Cysteine <=> gamma-L-Glutamyl-L-cysteine. ATP + L-Glutamate + L-Cysteine <=> ADP + Orthophosphate + gamma-L-Glutamyl-L-cysteine (R00894, EC 6.3.2.2). Catalysed by glutamate---cysteine ligase: egtA (CDO52_21020); glutamate---cysteine ligase / carboxylate-amine ligase: CDO52_01645, CDO52_14275, CDO52_24615.
2) New starting compound: L-Histidine <=> Hercynine. L-Histidine + 3 S-Adenosyl-L-methionine + H+ <=> Hercynine + 3 S-Adenosyl-L-homocysteine (R01169, EC 2.1.1.44). Catalysed by L-histidine Nalpha-methyltransferase: egtD (CDO52_21005).
3) gamma-L-Glutamyl-L-cysteine + Hercynine <=> gamma-L-Glutamyl-S-(hercyn-2-yl)-L-cysteine S-oxide. Hercynine + gamma-L-Glutamyl-L-cysteine + Oxygen <=> gamma-L-Glutamyl-S-(hercyn-2-yl)-L-cysteine S-oxide + H2O (R11013, EC 1.14.99.50). Catalysed by gamma-glutamyl hercynylcysteine S-oxide synthase: CDO52_21015.
4) gamma-L-Glutamyl-S-(hercyn-2-yl)-L-cysteine S-oxide <=> S-(Hercyn-2-yl)-L-cysteine S-oxide. gamma-L-Glutamyl-S-(hercyn-2-yl)-L-cysteine S-oxide + H2O <=> S-(Hercyn-2-yl)-L-cysteine S-oxide + L-Glutamate (R11021, EC 3.5.1.118). Catalysed by gamma-glutamyl hercynylcysteine S-oxide hydrolase: egtC (CDO52_21010).
5) S-(Hercyn-2-yl)-L-cysteine S-oxide <=> Ergothioneine. Reaction R11023. No gene is listed for this step.

[Phenylalanine biosynthesis, chorismate => phenylpyruvate => phenylalanine (module M00024, partly present)]
1) Chorismate <=> Prephenate (R01715, EC 5.4.99.5). Catalysed by chorismate mutase: aroH (CDO52_12650).
2) Prephenate <=> Phenylpyruvate. Prephenate <=> Phenylpyruvate + H2O + CO2 (R01373, EC 4.2.1.51). Catalysed by prephenate dehydratase: CDO52_02580.
3) Phenylpyruvate <=> L-Phenylalanine. L-Phenylalanine + 2-Oxoglutarate <=> Phenylpyruvate + L-Glutamate (R00694, EC 2.6.1.1, 2.6.1.9). Catalysed by aspartate aminotransferase: CDO52_21280, CDO52_25310; histidinol-phosphate aminotransferase: hisC, CDO52_12330, CDO52_20515.

[GABA (gamma-Aminobutyrate) shunt (module M00027, partly present)]
1) L-Glutamate <=> 4-Aminobutanoate. Reaction R00261. No gene is listed for this step.
2) 4-Aminobutanoate <=> Succinate semialdehyde. 4-Aminobutanoate + 2-Oxoglutarate <=> Succinate semialdehyde + L-Glutamate (R01648, EC 2.6.1.19). Catalysed by 4-aminobutyrate aminotransferase: CDO52_01410, CDO52_08995; 4-aminobutyrate aminotransferase / (S)-3-amino-2-methylpropionate transaminase / 5-aminovalerate transaminase: gabT.
3) Succinate semialdehyde <=> Succinate. Succinate semialdehyde + NAD+ + H2O <=> Succinate + NADH + H+ (R00713, EC 1.2.1.16). Catalysed by succinate-semialdehyde dehydrogenase / glutarate-semialdehyde dehydrogenase: CDO52_01405, gabD2. Alternatively: Succinate semialdehyde + NADP+ + H2O <=> Succinate + NADPH + H+ (R00714, EC 1.2.1.16, 1.2.1.79). Catalysed by succinate-semialdehyde dehydrogenase / glutarate-semialdehyde dehydrogenase: CDO52_01405, gabD2.

[Methionine degradation (module M00035, partly present)]
1) L-Methionine <=> S-Adenosyl-L-methionine. Orthophosphate + Diphosphate + S-Adenosyl-L-methionine <=> ATP + L-Methionine + H2O (R00177, EC 2.5.1.6). Catalysed by S-adenosylmethionine synthetase: CDO52_11830.
2) S-Adenosyl-L-methionine <=> S-Adenosyl-L-homocysteine. Reaction R04858. No gene is listed for this step.
3) S-Adenosyl-L-homocysteine <=> L-Homocysteine. S-Adenosyl-L-homocysteine + H2O <=> Adenosine + L-Homocysteine (R00192, EC 3.13.2.1). Catalysed by adenosylhomocysteinase: CDO52_24165, CDO52_24170.
4) L-Serine + L-Homocysteine <=> L-Cystathionine. L-Serine + L-Homocysteine <=> L-Cystathionine + H2O (R01290, EC 4.2.1.22). Catalysed by cystathionine beta-synthase: CDO52_06595.

[Histidine degradation, histidine => N-formiminoglutamate => glutamate (module M00045, partly present)]
1) L-Histidine <=> Urocanate. L-Histidine <=> Urocanate + Ammonia (R01168, EC 4.3.1.3). Catalysed by histidine ammonia-lyase: hutH (CDO52_18810).
2) Urocanate <=> 4-Imidazolone-5-propanoate. 4-Imidazolone-5-propanoate <=> Urocanate + H2O (R02914, EC 4.2.1.49). Catalysed by urocanate hydratase: CDO52_18805.
3) 4-Imidazolone-5-propanoate <=> N-Formimino-L-glutamate. 4-Imidazolone-5-propanoate + H2O <=> N-Formimino-L-glutamate (R02288, EC 3.5.2.7). Catalysed by imidazolonepropionase: CDO52_09920, CDO52_18790.
4) N-Formimino-L-glutamate <=> N-Formyl-L-glutamate. Reaction R02286. No gene is listed for this step.
5) N-Formyl-L-glutamate <=> L-Glutamate. Reaction R00525. No gene is listed for this step.

[Biotin biosynthesis, pimeloyl-ACP/CoA => biotin (module M00123, partly present)]
1) Pimeloyl-[acyl-carrier protein] <=> 8-Amino-7-oxononanoate. Reaction R10124. No gene is listed for this step.
2) New starting compound: Pimeloyl-CoA <=> 8-Amino-7-oxononanoate. Reaction R03210. No gene is listed for this step.
3) 8-Amino-7-oxononanoate <=> 7,8-Diaminononanoate. S-Adenosyl-L-methionine + 8-Amino-7-oxononanoate <=> S-Adenosyl-4-methylthio-2-oxobutanoate + 7,8-Diaminononanoate (R03231, EC 2.6.1.62). Catalysed by adenosylmethionine---8-amino-7-oxononanoate aminotransferase: CDO52_21235.
4) 7,8-Diaminononanoate <=> Dethiobiotin. ATP + 7,8-Diaminononanoate + CO2 <=> ADP + Orthophosphate + Dethiobiotin (R03182, EC 6.3.3.3). Catalysed by dethiobiotin synthetase: CDO52_21230.
5) Dethiobiotin <=> Biotin. Dethiobiotin + Sulfur donor + 2 S-Adenosyl-L-methionine + 2 e- + 2 H+ <=> Biotin + 2 L-Methionine + 2 5'-Deoxyadenosine (R01078, EC 2.8.1.6). Catalysed by biotin synthase: CDO52_15385.

[Assimilatory sulfate reduction, sulfate => H2S (module M00176, partly present)]
1) Sulfate <=> Adenylyl sulfate. ATP + Sulfate <=> Diphosphate + Adenylyl sulfate (R00529, EC 2.7.7.4). Catalysed by sulfate adenylyltransferase subunit 1: CDO52_06430; sulfate adenylyltransferase subunit 2: CDO52_06425; sulfate adenylyltransferase: cysC (CDO52_06490).
2) Adenylyl sulfate <=> 3'-Phosphoadenylyl sulfate. Reaction R00509. No gene is listed for this step.
3) 3'-Phosphoadenylyl sulfate <=> Sulfite. Thioredoxin + 3'-Phosphoadenylyl sulfate <=> Thioredoxin disulfide + Sulfite + Adenosine 3',5'-bisphosphate (R02021, EC 1.8.4.8). Catalysed by phosphoadenosine phosphosulfate reductase: CDO52_17815.
4) Sulfite <=> Hydrogen sulfide. Hydrogen sulfide + 6 Oxidized ferredoxin + 3 H2O <=> Sulfite + 6 Reduced ferredoxin + 6 H+ (R00859, EC 1.8.7.1). Catalysed by sulfite reductase (ferredoxin): CDO52_17805.

[Isoleucine biosynthesis, pyruvate => 2-oxobutanoate (module M00535, partly present)]
1) Pyruvate <=> (R)-2-Methylmalate. Reaction R07399. No gene is listed for this step.
2) (R)-2-Methylmalate <=> 2-Methylmaleate. (R)-2-Methylmalate <=> 2-Methylmaleate + H2O (R03896, EC 4.2.1.35). Catalysed by 3-isopropylmalate/(R)-2-methylmalate dehydratase large subunit: leuC; 3-isopropylmalate/(R)-2-methylmalate dehydratase small subunit: leuD.
3) 2-Methylmaleate <=> D-erythro-3-Methylmalate. 2-Methylmaleate + H2O <=> D-erythro-3-Methylmalate (R03898, EC 4.2.1.35). Catalysed by 3-isopropylmalate/(R)-2-methylmalate dehydratase large subunit: leuC; 3-isopropylmalate/(R)-2-methylmalate dehydratase small subunit: leuD.
4) D-erythro-3-Methylmalate <=> 2-Oxobutanoate. 2-Oxobutanoate + CO2 + NADH + H+ <=> D-erythro-3-Methylmalate + NAD+ (R00994, EC 1.1.1.85). Catalysed by 3-isopropylmalate dehydrogenase: CDO52_22510.

[Galactose degradation, Leloir pathway, galactose => alpha-D-glucose-1P (module M00632, partly present)]
1) D-Galactose <=> alpha-D-Galactose (R10619, EC 5.1.3.3). Catalysed by aldose 1-epimerase: CDO52_11945.
2) alpha-D-Galactose <=> alpha-D-Galactose 1-phosphate. ATP + alpha-D-Galactose <=> ADP + alpha-D-Galactose 1-phosphate (R01092, EC 2.7.1.6). Catalysed by galactokinase: CDO52_24630.
3) alpha-D-Galactose 1-phosphate + UDP-glucose <=> UDP-alpha-D-galactose + D-Glucose 1-phosphate. Reaction R00955. No gene is listed for this step.
4) UDP-alpha-D-galactose <=> UDP-glucose. UDP-glucose <=> UDP-alpha-D-galactose (R00291, EC 5.1.3.2). Catalysed by UDP-glucose 4-epimerase: CDO52_01250, CDO52_03380, CDO52_04610, galE (CDO52_24625), galE (CDO52_24900).

[Trehalose biosynthesis, D-glucose-1P => trehalose (module M00565, partly present)]
1) D-Glucose 1-phosphate <=> ADP-glucose. Reaction R00948. No gene is listed for this step.
2) ADP-glucose <=> Amylose. Reaction R02421. No gene is listed for this step.
3) Amylose <=> Starch (R02110, EC 2.4.1.18). Catalysed by 1,4-alpha-glucan branching enzyme: CDO52_22685.
4) Starch <=> Maltodextrin. Reaction R11261. No gene is listed for this step.
5) Maltodextrin <=> 1-alpha-D-[(1->4)-alpha-D-Glucosyl](n-1)-alpha-D-glucopyranoside (R01824, EC 5.4.99.15). Catalysed by (1->4)-alpha-D-glucan 1-alpha-D-glucosylmutase: treY (CDO52_13925).
6) 1-alpha-D-[(1->4)-alpha-D-Glucosyl](n-1)-alpha-D-glucopyranoside <=> alpha,alpha-Trehalose. 1-alpha-D-[(1->4)-alpha-D-Glucosyl](n-1)-alpha-D-glucopyranoside + H2O <=> alpha,alpha-Trehalose + Maltodextrin (R11256, EC 3.2.1.141). Catalysed by maltooligosyltrehalose trehalohydrolase: treZ (CDO52_13940).

[dTDP-L-megosamine biosynthesis (module M00800, partly present)]
1) dTDP-4-oxo-6-deoxy-D-glucose <=> dTDP-3,4-dioxo-2,6-dideoxy-D-glucose. dTDP-4-oxo-6-deoxy-D-glucose <=> dTDP-3,4-dioxo-2,6-dideoxy-D-glucose + H2O (R05518, EC 4.2.1.159). Catalysed by dTDP-4-dehydro-6-deoxy-alpha-D-glucopyranose 2,3-dehydratase: CDO52_02795.
2) dTDP-3,4-dioxo-2,6-dideoxy-D-glucose <=> dTDP-3-amino-2,3,6-trideoxy-4-keto-D-glucose. dTDP-3,4-dioxo-2,6-dideoxy-D-glucose + L-Glutamate <=> dTDP-3-amino-2,3,6-trideoxy-4-keto-D-glucose + 2-Oxoglutarate (R06631, EC 2.6.1.-). Catalysed by dTDP-3-amino-2,3,6-trideoxy-4-keto-D-glucose/dTDP-3-amino-3,4,6-trideoxy-alpha-D-glucose/dTDP-2,6-dideoxy-D-kanosamine transaminase: CDO52_02790.
3) dTDP-3-amino-2,3,6-trideoxy-4-keto-D-glucose <=> dTDP-3-N,N-dimethylamino-2,3,6-trideoxy-4-keto-D-glucose. Reaction R11045. No gene is listed for this step.
4) dTDP-3-N,N-dimethylamino-2,3,6-trideoxy-4-keto-D-glucose <=> dTDP-3-N,N-dimethylamino-4-oxo-2,3,6-trideoxy-L-allose (R11046, EC 5.1.3.-). Catalysed by 5-epimerase: CDO52_02805.
5) dTDP-3-N,N-dimethylamino-4-oxo-2,3,6-trideoxy-L-allose <=> dTDP-L-megosamine. Reaction R11047. No gene is listed for this step.

[Guanine ribonucleotide degradation, GMP => Urate (module M00959, partly present)]
1) GMP <=> Guanosine. GMP + H2O <=> Guanosine + Orthophosphate (R01227, EC 3.1.3.5). Catalysed by 5'-nucleotidase / UDP-sugar diphosphatase: CDO52_07365.
